Cysteine and methionine metabolism in Rhodotorula toruloides NP11
Subsystem of Genome-scale metabolic model of Rhodotorula toruloides (SysBioChalmers/MESBcourse), a genome-scale metabolic model of Rhodotorula toruloides NP11. It holds 52 reactions and 36 genes.

1. 2,3-diketo-5-methylthio-1-phosphopentane degradation reaction (r_0013), EC 1.13.11.54, 3.1.3.77
   5-(methylsulfanyl)-2,3-dioxopentyl phosphate + 3 H2O -> 4-methylthio-2-oxobutanoate + formate + 6 H+ + phosphate  (cytoplasm)
   Genes: RHTO_05673
   Note: Identified from homology, manual curation

2. 2-oxo-4-methyl-3-carboxypentanoate decarboxylation (r_0029), EC 2.6.1.42
   (2S)-2-isopropyl-3-oxosuccinate + H+ -> 4-methyl-2-oxopentanoate + CO2  (cytoplasm)
   Genes: RHTO_05760 or RHTO_08045
   Note: Included by getModelFromHomology

3. leucine transaminase (r_0699), EC 2.6.1.42
   2-oxoglutarate + L-leucine <-> 4-methyl-2-oxopentanoate + L-glutamate  (cytoplasm)
   Genes: RHTO_05760 or RHTO_08045
   Note: Included by getModelFromHomology

4. 2-aminoadipate transaminase (r_0018), EC 2.6.1.39, 2.6.1.57, 2.6.1.7
   2-oxoadipic acid + L-glutamate <-> 2-oxoglutarate + L-2-aminoadipate  (cytoplasm)
   Genes: RHTO_07353
   Note: Included by getModelFromHomology

5. aspartate transaminase (r_0216), EC 2.6.1.1
   2-oxoglutarate + L-aspartate <-> L-glutamate + oxaloacetate  (cytoplasm)
   Genes: RHTO_00425 or RHTO_01027
   Note: Included by getModelFromHomology

6. gamma-glutamylcysteine synthetase (r_0460), EC 6.3.2.2
   ATP + L-cysteine + L-glutamate -> ADP + H+ + L-gamma-glutamyl-L-cysteine + phosphate  (cytoplasm)
   Genes: RHTO_06095
   Note: Included by getModelFromHomology

7. glutathione synthetase (r_0485), EC 6.3.2.3
   ATP + L-gamma-glutamyl-L-cysteine + L-glycine -> ADP + glutathione + H+ + phosphate  (cytoplasm)
   Genes: RHTO_07794
   Note: Included by getModelFromHomology

8. isoleucine transaminase (r_0663), EC 2.6.1.42
   2-oxoglutarate + L-isoleucine <-> (S)-3-methyl-2-oxopentanoate + L-glutamate  (cytoplasm)
   Genes: RHTO_05760 or RHTO_08045
   Note: Included by getModelFromHomology

9. phenylalanine transaminase (r_0851), EC 2.6.1.39, 2.6.1.57
   2-oxoglutarate + L-phenylalanine <-> keto-phenylpyruvate + L-glutamate  (cytoplasm)
   Genes: RHTO_00143 or RHTO_01136 or RHTO_07034
   Note: Identified by MENECO to produce biomass components

10. tyrosine transaminase (r_1063), EC 2.6.1.39, 2.6.1.57
   3-(4-hydroxyphenyl)pyruvate + L-glutamate <-> 2-oxoglutarate + L-tyrosine  (cytoplasm)
   Genes: RHTO_00143 or RHTO_01136 or RHTO_07034
   Note: Identified by MENECO to produce biomass components

11. L-erythro-4-hydroxyglutamate:2-oxoglutarate aminotransferase (r_0681), EC 2.6.1.1
   2-oxoglutarate + erythro-4-hydroxy-L-glutamic acid -> 4-hydroxy-2-oxoglutarate + L-glutamate  (cytoplasm)
   Genes: RHTO_00425 or RHTO_01027
   Note: Included by getModelFromHomology

12. valine transaminase (r_1087), EC 2.6.1.42
   2-oxoglutarate + L-valine <-> 3-methyl-2-oxobutanoate + L-glutamate  (cytoplasm)
   Genes: RHTO_05760 or RHTO_08045
   Note: Included by getModelFromHomology

13. tryptophan transaminase (r_1056), EC 2.6.1.39, 2.6.1.57
   2-oxoglutarate + L-tryptophan -> indole-3-pyruvate + L-glutamate  (cytoplasm)
   Genes: RHTO_00143 or RHTO_01136 or RHTO_07034
   Note: Identified by MENECO to produce biomass components

14. malate dehydrogenase, cytoplasmic (r_0714), EC 1.1.1.37
   (S)-malate + NAD <-> H+ + NADH + oxaloacetate  (cytoplasm)
   Genes: RHTO_03745 or RHTO_04363
   Note: Included by getModelFromHomology

15. 2-oxo-4-methyl-3-carboxypentanoate decarboxylation (r_0030), EC 2.6.1.42
   (2S)-2-isopropyl-3-oxosuccinate + H+ -> 4-methyl-2-oxopentanoate + CO2  (mitochondrion)
   Genes: RHTO_05760 or RHTO_08045
   Note: Included by getModelFromHomology

16. leucine transaminase (r_0700), EC 2.6.1.42
   2-oxoglutarate + L-leucine <-> 4-methyl-2-oxopentanoate + L-glutamate  (mitochondrion)
   Genes: RHTO_05760 or RHTO_08045
   Note: Included by getModelFromHomology

17. aspartate transaminase (r_0217), EC 2.6.1.1
   L-glutamate + oxaloacetate -> 2-oxoglutarate + L-aspartate  (mitochondrion)
   Genes: RHTO_01027
   Note: Included by getModelFromHomology

18. isoleucine transaminase (r_0664), EC 2.6.1.42
   2-oxoglutarate + L-isoleucine <-> (S)-3-methyl-2-oxopentanoate + L-glutamate  (mitochondrion)
   Genes: RHTO_05760 or RHTO_08045
   Note: Included by getModelFromHomology

19. valine transaminase, mitochondiral (r_1088), EC 2.6.1.42
   2-oxoglutarate + L-valine <-> 3-methyl-2-oxobutanoate + L-glutamate  (mitochondrion)
   Genes: RHTO_05760 or RHTO_08045
   Note: Included by getModelFromHomology

20. L-erythro-4-hydroxyglutamate:2-oxoglutarate aminotransferase (r_0682), EC 2.6.1.1
   2-oxoglutarate + erythro-4-hydroxy-L-glutamic acid -> 4-hydroxy-2-oxoglutarate + L-glutamate  (mitochondrion)
   Genes: RHTO_01027
   Note: Included by getModelFromHomology

21. aspartate kinase (r_0215), EC 2.7.2.4
   ATP + L-aspartate -> 4-phospho-L-aspartate + ADP  (cytoplasm)
   Genes: RHTO_08097
   Note: Included by getModelFromHomology

22. aspartate-semialdehyde dehydrogenase (r_0219), EC 1.2.1.11
   4-phospho-L-aspartate + H+ + NADPH -> L-aspartate 4-semialdehyde + NADP(+) + phosphate  (cytoplasm)
   Genes: RHTO_06811
   Note: Included by getModelFromHomology

23. homoserine dehydrogenase (NADH) (r_0546), EC 1.1.1.3
   H+ + L-aspartate 4-semialdehyde + NADH -> L-homoserine + NAD  (cytoplasm)
   Genes: RHTO_05602 or RHTO_05802
   Note: Included by getModelFromHomology

24. homoserine O-trans-acetylase (r_0549), EC 2.3.1.31
   acetyl-CoA + L-homoserine -> CoA + O-acetyl-L-homoserine  (cytoplasm)
   Genes: RHTO_02871 or RHTO_04917
   Note: Included by getModelFromHomology

25. cystathionine gamma-synthase (r_0311), EC 2.5.1.48
   L-cysteine + O-acetyl-L-homoserine -> acetate + H+ + L-cystathionine  (cytoplasm)
   Genes: RHTO_00815
   Note: Included by getModelFromHomology

26. cystathionine b-lyase (r_0308), EC 4.4.1.8
   H2O + L-cystathionine -> ammonium + L-homocysteine + pyruvate  (cytoplasm)
   Genes: RHTO_02122
   Note: Included by getModelFromHomology

27. 5-methyltetrahydropteroyltriglutamate-homocysteine S-methyltransferase (r_0085), EC 2.1.1.14
   5-methyltetrahydropteroyltri-L-glutamic acid + L-homocysteine -> L-methionine + tetrahydropteroyltri-L-glutamic acid  (cytoplasm)
   Genes: RHTO_07691
   Note: Included by getModelFromHomology

28. methionine adenosyltransferase (r_0726), EC 2.5.1.6
   ATP + H2O + L-methionine -> diphosphate + phosphate + S-adenosyl-L-methionine  (cytoplasm)
   Genes: RHTO_07080
   Note: Included by getModelFromHomology

29. adenosylmethionine decarboxylase (r_0145), EC 4.1.1.50
   H+ + S-adenosyl-L-methionine -> CO2 + S-adenosylmethioninamine  (cytoplasm)
   Genes: RHTO_05506
   Note: Included by getModelFromHomology

30. spermidine synthase (r_1001), EC 2.5.1.16
   putrescine + S-adenosylmethioninamine -> 5'-S-methyl-5'-thioadenosine + H+ + spermidine  (cytoplasm)
   Genes: RHTO_04540
   Note: Included by getModelFromHomology

31. 5'-methylthioadenosine phosphorylase (r_0075), EC 2.4.2.28
   5'-S-methyl-5'-thioadenosine + phosphate -> adenine + S-methyl-5-thio-alpha-D-ribose 1-phosphate  (cytoplasm)
   Genes: RHTO_05934
   Note: Included by getModelFromHomology

32. spermine synthase (r_1002), EC 2.5.1.22
   S-adenosylmethioninamine + spermidine -> 5'-S-methyl-5'-thioadenosine + H+ + spermine  (cytoplasm)
   Genes: RHTO_04540
   Note: Included by getModelFromHomology

33. homocysteine S-methyltransferase (r_0544), EC 2.1.1.10
   L-homocysteine + S-adenosyl-L-methionine -> H+ + L-methionine + S-adenosyl-L-homocysteine  (cytoplasm)
   Genes: RHTO_00071
   Note: Included by getModelFromHomology

34. adenosylhomocysteinase (r_0144), EC 3.3.1.1
   H2O + S-adenosyl-L-homocysteine -> adenosine + L-homocysteine  (cytoplasm)
   Genes: RHTO_01695
   Note: Included by getModelFromHomology

35. cystathionine beta-synthase (r_0309), EC 4.2.1.22
   L-homocysteine + L-serine -> H2O + L-cystathionine  (cytoplasm)
   Genes: RHTO_00024
   Note: Included by getModelFromHomology

36. cystathionine g-lyase (r_0310), EC 4.4.1.1
   H2O + L-cystathionine -> 2-oxobutanoate + ammonium + L-cysteine  (cytoplasm)
   Genes: RHTO_01498 or RHTO_02122
   Note: Included by getModelFromHomology

37. O-succinylhomoserine lyase (L-cysteine) (r_0815), EC 4.4.1.1
   L-cysteine + O-succinyl-L-homoserine <-> H+ + L-cystathionine + succinate  (cytoplasm)
   Genes: RHTO_00815 or RHTO_01498 or RHTO_02122
   Note: Included by getModelFromHomology

38. methionine synthase (r_0727), EC 2.1.1.14
   5-methyltetrahydrofolate + L-homocysteine -> H+ + L-methionine + THF  (cytoplasm)
   Genes: RHTO_07691
   Note: Included by getModelFromHomology

39. O-acetylhomoserine (thiol)-lyase (r_0812), EC 2.5.1.47, 2.5.1.49
   methanethiol + O-acetyl-L-homoserine -> acetate + H+ + L-methionine  (cytoplasm)
   Genes: RHTO_02616
   Note: Included by getModelFromHomology

40. O-acetylhomoserine (thiol)-lyase (r_0813), EC 2.5.1.47, 2.5.1.49
   hydrogen sulfide + O-acetyl-L-homoserine -> acetate + H+ + L-homocysteine  (cytoplasm)
   Genes: RHTO_02616
   Note: Included by getModelFromHomology

41. homoserine dehydrogenase (NADP) (r_0547), EC 1.1.1.3
   H+ + L-aspartate 4-semialdehyde + NADPH -> L-homoserine + NADP(+)  (cytoplasm)
   Genes: RHTO_05602 or RHTO_05802
   Note: Included by getModelFromHomology

42. cysteine synthase (r_0312), EC 2.5.1.47, 2.5.1.49
   hydrogen sulfide + O-acetyl-L-serine -> acetate + H+ + L-cysteine  (cytoplasm)
   Genes: RHTO_02616
   Note: Included by getModelFromHomology

43. L-serine deaminase (r_0689), EC 4.3.1.17, 4.3.1.19
   L-serine -> ammonium + pyruvate  (cytoplasm)
   Genes: RHTO_04169
   Note: Included by getModelFromHomology

44. L-threonine deaminase (r_0692), EC 4.3.1.17, 4.3.1.19
   L-threonine -> 2-oxobutanoate + ammonium  (cytoplasm)
   Genes: RHTO_04169
   Note: Included by getModelFromHomology

45. malate dehydrogenase (r_0713), EC 1.1.1.37
   (S)-malate + NAD <-> H+ + NADH + oxaloacetate  (mitochondrion)
   Genes: RHTO_03745 or RHTO_04363
   Note: Included by getModelFromHomology

46. malate dehydrogenase, peroxisomal (r_0715), EC 1.1.1.37
   (S)-malate + NAD <-> H+ + NADH + oxaloacetate  (peroxisome)
   Genes: RHTO_03745 or RHTO_04363
   Note: Included by getModelFromHomology

47. aspartate transaminase (r_0218), EC 2.6.1.1
   2-oxoglutarate + L-aspartate <-> L-glutamate + oxaloacetate  (peroxisome)
   Genes: RHTO_00425 or RHTO_01027
   Note: Included by getModelFromHomology

48. tyrosine transaminase (r_1065), EC 2.6.1.1
   3-(4-hydroxyphenyl)pyruvate + L-glutamate -> 2-oxoglutarate + L-tyrosine  (peroxisome)
   Genes: RHTO_00425 or RHTO_01027
   Note: Included by getModelFromHomology

49. L-erythro-4-hydroxyglutamate:2-oxoglutarate aminotransferase (r_0683), EC 2.6.1.1
   2-oxoglutarate + erythro-4-hydroxy-L-glutamic acid -> 4-hydroxy-2-oxoglutarate + L-glutamate  (peroxisome)
   Genes: RHTO_00425 or RHTO_01027
   Note: Included by getModelFromHomology

50. purine-nucleoside phosphorylase (r_0943), EC 2.4.2.1, 2.4.2.28, 3.2.2.3
   nicotinamide ribose + phosphate -> alpha-D-ribose 1-phosphate(2-) + H+ + nicotinamide  (cytoplasm)
   Genes: RHTO_04784 and RHTO_05934 and RHTO_05997
   Note: Identified from homology to Yarrowia lipolytica

51. O-succinylhomoserine lyase (elimination) (y200008), EC 2.5.1.48
   O-succinyl-L-homoserine -> 2-oxobutanoate + ammonium + succinate  (cytoplasm)
   Genes: RHTO_00815 or RHTO_05589 or RHTO_05605
   Note: Included by getModelFromHomology

52. L-Serine hydro-lyase (y300068), EC 4.3.1.17
   L-serine -> dehydroalanine + H2O  (cytoplasm)
   Genes: RHTO_04169
   Note: Included by getModelFromHomology

Genes: RHTO_05673, RHTO_07353, RHTO_05760, RHTO_08045, RHTO_05934, RHTO_07691, RHTO_01695, RHTO_05506, RHTO_08097, RHTO_00425, RHTO_01027, RHTO_06811, RHTO_02122, RHTO_00024, RHTO_01498, RHTO_00815, RHTO_02616, RHTO_06095, RHTO_07794, RHTO_00071, RHTO_05602, RHTO_05802, RHTO_02871, RHTO_04917, RHTO_04169, RHTO_03745, RHTO_04363, RHTO_07080, RHTO_00143, RHTO_01136, RHTO_07034, RHTO_04784, RHTO_05997, RHTO_04540, RHTO_05589, RHTO_05605